AGORA2 Campylobacter showae CSUNSWCD: Sulfur metabolism
Organism: Campylobacter showae CSUNSWCD
3 reactions and 6 genes.

- ATP + GTP + Water + sulfate => 5-adenylyl sulfate(2-) + GDP + hydrogenphosphate + Diphosphate in the cytosol. Sulfate adenyltransferase (EC 2.7.7.4), encoded by 1244083.3.peg.467.
- proton + Nicotinamide adenine dinucleotide phosphate - reduced + Oxidized thioredoxin <=> Nicotinamide adenine dinucleotide phosphate + Reduced thioredoxin in the cytosol. Thioredoxin reductase (EC 1.8.1.9), encoded by g.25852.CDS.1543 or g.25852.CDS.2435.
- 2 Reduced glutathione + thiosulfate(2-) <=> Oxidized glutathione + Hydrogen sulfide + Sulfite in the cytosol. Thiosulfate thiol sulfurtransferase, encoded by g.25852.CDS.1250 or g.25852.CDS.753 or g.25852.CDS.2377.